model_tgondii_dss (BioSystemsUM/merlinv4_paper): Carbon fixation in photosynthetic organisms
Organism: Toxoplasma gondii ME49
15 reactions and 22 genes.

1. (S)-Malate + NAD+ <=> Oxaloacetate + NADH + H+ (R00342__in), EC 1.1.1.37, 1.1.1.299
   NAD+ + (S)-Malate <-> H+ + NADH + Oxaloacetate  (inside)
   Genes: LDH2 [TGME49_291040] or MDH [TGME49_318430] or LDH1 [TGME49_232350]

2. ATP + Oxaloacetate <=> ADP + Phosphoenolpyruvate + CO2 (R00341__in), EC 4.1.1.49
   ATP + Oxaloacetate <-> Phosphoenolpyruvate + ADP + CO2  (inside)
   Genes: TGME49_289930 or TGME49_289650

3. L-Aspartate + 2-Oxoglutarate <=> Oxaloacetate + L-Glutamate (R00355__in), EC 2.6.1.1
   L-Aspartate + 2-Oxoglutarate <-> L-Glutamate + Oxaloacetate  (inside)
   Genes: TGME49_248600

4. L-Alanine + 2-Oxoglutarate <=> Pyruvate + L-Glutamate (R00258__in), EC 2.6.1.2
   L-Alanine + 2-Oxoglutarate <-> L-Glutamate + Pyruvate  (inside)
   Genes: TGME49_264030

5. D-Fructose 1,6-bisphosphate + H2O <=> D-Fructose 6-phosphate + Orthophosphate (R00762__in), EC 3.1.3.11
   H2O + D-Fructose 1,6-bisphosphate <-> D-Fructose 6-phosphate + Orthophosphate  (inside)
   Genes: TGME49_247510 or TGME49_205380

6. D-Fructose 6-phosphate + D-Glyceraldehyde 3-phosphate <=> D-Erythrose 4-phosphate + D-Xylulose 5-phosphate (R01067__in), EC 2.2.1.1
   D-Fructose 6-phosphate + D-Glyceraldehyde 3-phosphate <-> D-Xylulose 5-phosphate + D-Erythrose 4-phosphate  (inside)
   Genes: TGME49_318310

7. D-Ribulose 5-phosphate <=> D-Xylulose 5-phosphate (R01529__in), EC 5.1.3.1
   D-Ribulose 5-phosphate <-> D-Xylulose 5-phosphate  (inside)
   Genes: TGME49_247670

8. Sedoheptulose 7-phosphate + D-Glyceraldehyde 3-phosphate <=> D-Ribose 5-phosphate + D-Xylulose 5-phosphate (R01641__in), EC 2.2.1.1
   Sedoheptulose 7-phosphate + D-Glyceraldehyde 3-phosphate <-> D-Xylulose 5-phosphate + D-Ribose 5-phosphate  (inside)
   Genes: TGME49_318310

9. D-Ribose 5-phosphate <=> D-Ribulose 5-phosphate (R01056__in), EC 5.3.1.6
   D-Ribose 5-phosphate <-> D-Ribulose 5-phosphate  (inside)
   Genes: TGME49_239310

10. Sedoheptulose 1,7-bisphosphate <=> Glycerone phosphate + D-Erythrose 4-phosphate (R01829__in), EC 4.1.2.13
   Sedoheptulose 1,7-bisphosphate <-> Glycerone phosphate + D-Erythrose 4-phosphate  (inside)
   Genes: TGME49_321900 or TGME49_236050 or TGME49_236040

11. D-Glyceraldehyde 3-phosphate <=> Glycerone phosphate (R01015__in), EC 5.3.1.1
   D-Glyceraldehyde 3-phosphate <-> Glycerone phosphate  (inside)
   Genes: TPI-II [TGME49_233500] or TPI-I [TGME49_225930]

12. D-Fructose 1,6-bisphosphate <=> Glycerone phosphate + D-Glyceraldehyde 3-phosphate (R01068__in), EC 4.1.2.13
   D-Fructose 1,6-bisphosphate <-> Glycerone phosphate + D-Glyceraldehyde 3-phosphate  (inside)
   Genes: TGME49_321900 or TGME49_236050 or TGME49_236040

13. D-Glyceraldehyde 3-phosphate + Orthophosphate + NAD+ <=> 3-Phospho-D-glyceroyl phosphate + NADH + H+ (R01061__in), EC 1.2.1.59, 1.2.1.12
   NAD+ + Orthophosphate + D-Glyceraldehyde 3-phosphate <-> H+ + NADH + 3-Phospho-D-glyceroyl phosphate  (inside)
   Genes: GAPDH2 [TGME49_269190] or GAPDH1 [TGME49_289690]

14. ATP + 3-Phospho-D-glycerate <=> ADP + 3-Phospho-D-glyceroyl phosphate (R01512__in), EC 2.7.2.3
   ATP + 3-Phospho-D-glycerate <-> ADP + 3-Phospho-D-glyceroyl phosphate  (inside)
   Genes: PGKII [TGME49_222020] or PGKI [TGME49_318230]

15. Sedoheptulose 1,7-bisphosphate + H2O <=> Sedoheptulose 7-phosphate + Orthophosphate (R01845__in), EC 3.1.3.11, 3.1.3.37
   H2O + Sedoheptulose 1,7-bisphosphate <-> Orthophosphate + Sedoheptulose 7-phosphate  (inside)
   Genes: TGME49_247510 or TGME49_205380 or TGME49_235700